Maribacter_algarum (AuReMe/HoloInteract): starch biosynthesis
Organism: Maribacter algarum (ex Zhang et al. 2020)
5 reactions and 5 genes.

1. glucose-6-phosphate isomerase
   α-D-glucose 6-phosphate <=> β-D-fructofuranose 6-phosphate  (cytosol)
   Genes: FEE95_RS07385

2. phospho-sugar mutase
   α-D-glucopyranose 1-phosphate <=> D-glucopyranose 6-phosphate  (cytosol)
   Genes: FEE95_RS17540

3. 1,4-alpha-glucan branching protein GlgB
   α-amylose => amylopectin  (cytosol)
   Genes: FEE95_RS14765

4. glycogen/starch synthase
   ADP-α-D-glucose + a (1→4)-α-D-glucan <=> ADP + a (1→4)-α-D-glucan  (cytosol)
   Genes: (FEE95_RS07530) or (FEE95_RS01325)

5. 1,4-alpha-glucan branching protein GlgB
   a (1→4)-α-D-glucan => a (1,6)-α-D-glucosyl-(1,4)-α-glucan  (cytosol)
   Genes: FEE95_RS14765